Pathway: Metabolic pathways - Neomonachus schauinslandi (Hawaiian monk seal) (part 8 of 15)
KEGG pathway nsu01100
Organism: Neomonachus schauinslandi (Hawaiian monk seal) (Eukaryotes > Animals > Mammals > Carnivora)
Genes are placed on KEGG's reference pathway by orthology. The organism may not use every step.

## Further reactions
3-Oxopropanoate <=> beta-Alanine. beta-Alanine + 2-Oxoglutarate <=> 3-Oxopropanoate + L-Glutamate (R00908, EC 2.6.1.19). Catalysed by 4-aminobutyrate aminotransferase / (S)-3-amino-2-methylpropionate transaminase: ABAT.
Propanoyl-CoA <=> (S)-Methylmalonyl-CoA. (S)-Methylmalonyl-CoA <=> Propanoyl-CoA + CO2 (R00923, EC 4.1.1.-). Catalysed by ethylmalonyl-CoA/methylmalonyl-CoA decarboxylase: ECHDC1 (110583662).
Methylmalonate <=> (R)-Methylmalonyl-CoA. Methylmalonate + CoA + ATP <=> (R)-Methylmalonyl-CoA + AMP + Diphosphate (R03383, EC 6.2.1.-). Catalysed by malonyl-CoA/methylmalonyl-CoA synthetase: ACSF3 (110594186).
Propanoyl-CoA <=> 2-Methylacetoacetyl-CoA. Propanoyl-CoA + Acetyl-CoA <=> CoA + 2-Methylacetoacetyl-CoA (R00927, EC 2.3.1.16). Catalysed by acetyl-CoA acyltransferase 2: ACAA2; acetyl-CoA acyltransferase: HADHB; acetyl-CoA acyltransferase 1: ACAA1.
Propanoyl-CoA <=> Enzyme N6-(S-propyldihydrolipoyl)lysine. Propanoyl-CoA + Enzyme N6-(dihydrolipoyl)lysine <=> CoA + Enzyme N6-(S-propyldihydrolipoyl)lysine (R10998, EC 2.3.1.168). Catalysed by 2-oxoisovalerate dehydrogenase E2 component (dihydrolipoyl transacylase): DBT.
2,5-Dichloro-4-oxohex-2-enedioate <=> 2,5-Dichloro-carboxymethylenebut-2-en-4-olide. 2,5-Dichloro-carboxymethylenebut-2-en-4-olide + H2O <=> 2,5-Dichloro-4-oxohex-2-enedioate (R06835, EC 3.1.1.45). Catalysed by carboxymethylenebutenolidase: CMBL (110591571).
L-Glutamate <=> L-Glutamine. L-Glutamine + H2O <=> L-Glutamate + Ammonia (R00256, EC 3.5.1.2, 6.3.5.5). Catalysed by glutaminase: GLS2 (110577823), GLS (110592139); carbamoyl-phosphate synthase / aspartate carbamoyltransferase / dihydroorotase: CAD.
2-Oxoglutaramate <=> 2-Oxoglutarate. 2-Oxoglutaramate + H2O <=> 2-Oxoglutarate + Ammonia (R00269, EC 3.5.1.3). Catalysed by omega-amidase: NIT2 (110582407).
L-Glutamate <=> (S)-1-Pyrroline-5-carboxylate. (S)-1-Pyrroline-5-carboxylate + NAD+ + 2 H2O <=> L-Glutamate + NADH + H+ (R00707, EC 1.2.1.88). Catalysed by 1-pyrroline-5-carboxylate dehydrogenase: ALDH4A1.
2-Oxoglutarate <=> L-Glutamate. L-Glutamate + NAD+ + H2O <=> 2-Oxoglutarate + Ammonia + NADH + H+ (R00243, EC 1.4.1.3). Catalysed by glutamate dehydrogenase (NAD(P)+): GLUD1.
Glycine + 2-Oxoglutarate <=> Glyoxylate + L-Glutamate. Glycine + H2O + Oxygen <=> Glyoxylate + Ammonia + Hydrogen peroxide (R00366, EC 1.4.3.3). Catalysed by D-amino-acid oxidase: DAO (110592535).
Glyoxylate <=> Glycolate. Glycolate + NADP+ <=> Glyoxylate + NADPH + H+ (R00465, EC 1.1.1.79). Catalysed by glyoxylate/hydroxypyruvate reductase: GRHPR.
Glyoxylate <=> (4R)-4-Hydroxy-2-oxoglutarate. (4R)-4-Hydroxy-2-oxoglutarate <=> Pyruvate + Glyoxylate (R00471, EC 4.1.3.16). Catalysed by 4-hydroxy-2-oxoglutarate aldolase: HOGA1 (110589086).
(4R)-4-Hydroxy-2-oxoglutarate <=> L-erythro-4-Hydroxyglutamate. L-erythro-4-Hydroxyglutamate + 2-Oxoglutarate <=> (4R)-4-Hydroxy-2-oxoglutarate + L-Glutamate (R05052, EC 2.6.1.1). Catalysed by aspartate aminotransferase, cytoplasmic: GOT1L1, GOT1; aspartate aminotransferase, mitochondrial: GOT2.
L-erythro-4-Hydroxyglutamate <=> L-1-Pyrroline-3-hydroxy-5-carboxylate. L-1-Pyrroline-3-hydroxy-5-carboxylate + NAD+ + 2 H2O <=> L-erythro-4-Hydroxyglutamate + NADH + H+ (R04444, EC 1.2.1.88). Catalysed by 1-pyrroline-5-carboxylate dehydrogenase: ALDH4A1.
L-erythro-4-Hydroxyglutamate <=> L-1-Pyrroline-3-hydroxy-5-carboxylate. L-1-Pyrroline-3-hydroxy-5-carboxylate + NADP+ + 2 H2O <=> L-erythro-4-Hydroxyglutamate + NADPH + H+ (R04445, EC 1.2.1.88). Catalysed by 1-pyrroline-5-carboxylate dehydrogenase: ALDH4A1.
L-erythro-4-Hydroxyglutamate <=> L-4-Hydroxyglutamate semialdehyde. L-erythro-4-Hydroxyglutamate + NADH + H+ <=> L-4-Hydroxyglutamate semialdehyde + NAD+ + H2O (R05051, EC 1.2.1.88). Catalysed by 1-pyrroline-5-carboxylate dehydrogenase: ALDH4A1.
L-Serine + Glyoxylate <=> Glycine + Hydroxypyruvate. L-Serine + Pyruvate <=> Hydroxypyruvate + L-Alanine (R00585, EC 2.6.1.51). Catalysed by alanine-glyoxylate transaminase / serine-glyoxylate transaminase / serine-pyruvate transaminase: AGXT.
Pyridoxine <=> Pyridoxine phosphate. ATP + Pyridoxine <=> ADP + Pyridoxine phosphate (R01909, EC 2.7.1.35). Catalysed by pyridoxine kinase: PDXK (110571116).
Pyridoxine <=> Pyridoxine phosphate. Pyridoxine + Orthophosphate <=> Pyridoxine phosphate + H2O (R01911, EC 3.1.3.74). Catalysed by pyridoxal phosphatase: PDXP (110578127); pyridoxal phosphate phosphatase PHOSPHO2: PHOSPHO2 (110592361).
Hydroxypyruvate <=> 2-Hydroxy-3-oxopropanoate (R01394, EC 5.3.1.22). Catalysed by hydroxypyruvate isomerase: HYI (110574973).
Glycine <=> L-2-Amino-3-oxobutanoic acid. Acetyl-CoA + Glycine <=> CoA + L-2-Amino-3-oxobutanoic acid (R00371, EC 2.3.1.29). Catalysed by glycine C-acetyltransferase: GCAT (110578139).
Glycine <=> L-Threonine. L-Threonine <=> Glycine + Acetaldehyde (R00751, EC 4.1.2.48). Catalysed by threonine aldolase: 110572499.
L-Threonine <=> L-2-Amino-3-oxobutanoic acid. L-Threonine + NAD+ <=> L-2-Amino-3-oxobutanoic acid + NADH + H+ (R01465, EC 1.1.1.103). Catalysed by threonine 3-dehydrogenase: 110588462.
L-Aspartate <=> N-Acetyl-L-aspartate. Acetyl-CoA + L-Aspartate <=> CoA + N-Acetyl-L-aspartate (R00487, EC 2.3.1.17). Catalysed by aspartate N-acetyltransferase: ASPNAT (110583043).
L-Aspartate <=> N-Acetyl-L-aspartate. N-Acetyl-L-aspartate + H2O <=> Acetate + L-Aspartate (R00488, EC 3.5.1.15). Catalysed by aspartoacylase: ASPA (110592793).
D-Aspartate <=> Oxaloacetate. D-Aspartate + H2O + Oxygen <=> Oxaloacetate + Ammonia + Hydrogen peroxide (R00359, EC 1.4.3.1). Catalysed by D-aspartate oxidase: DDO (110583600).
Acetate <=> Acetyl-CoA. Acetyl-CoA + H2O <=> CoA + Acetate (R00227, EC 3.1.2.1). Catalysed by acetyl-CoA hydrolase: ACOT12 (110589198).
Acetate <=> Acetyl adenylate. ATP + Acetate <=> Diphosphate + Acetyl adenylate (R00316, EC 6.2.1.1). Catalysed by acetyl-CoA synthetase: ACSS2, ACSS1.
Acetyl adenylate <=> Acetyl-CoA. Acetyl adenylate + CoA <=> AMP + Acetyl-CoA (R00236, EC 6.2.1.1). Catalysed by acetyl-CoA synthetase: ACSS2, ACSS1.
Acetaldehyde <=> Acetate. Acetaldehyde + NAD+ + H2O <=> Acetate + NADH + H+ (R00710, EC 1.2.1.3). Catalysed by aldehyde dehydrogenase (NAD+): ALDH16A1, ALDH1B1, ALDH3A2, ALDH2; aldehyde dehydrogenase family 9 member A1: ALDH9A1; aldehyde dehydrogenase family 7 member A1: ALDH7A1.
Acetaldehyde <=> Acetate. Acetaldehyde + NADP+ + H2O <=> Acetate + NADPH + H+ (R00711, EC 1.2.1.5). Catalysed by aldehyde dehydrogenase (NAD(P)+): ALDH3B2, ALDH3B1, 110584442.
Pyruvate <=> (R)-Lactate. (R)-Lactate + 2 Ferricytochrome c <=> Pyruvate + 2 Ferrocytochrome c + 2 H+ (R00197, EC 1.1.2.4). Catalysed by D-lactate dehydrogenase (cytochrome): LDHD (110591975).
Acetyl phosphate <=> Acetate. Acetyl phosphate + H2O <=> Acetate + Orthophosphate (R00317, EC 3.6.1.7). Catalysed by acylphosphatase: ACYP1 (110571452), ACYP2 (110590433).
Pyruvate <=> Acetyl-CoA. Pyruvate + CoA + NAD+ <=> Acetyl-CoA + CO2 + NADH + H+ (R00209, EC 1.2.1.104). Catalysed by pyruvate dehydrogenase E1 component subunit alpha: PDHA2 (110572122), PDHA1 (110575058); pyruvate dehydrogenase E1 component subunit beta: PDHB (110584977); dihydrolipoyl dehydrogenase: DLD; pyruvate dehydrogenase E2 component (dihydrolipoyllysine-residue acetyltransferase): DLAT (110586202).
Pyruvate <=> (S)-Lactate. (S)-Lactate + NAD+ <=> Pyruvate + NADH + H+ (R00703, EC 1.1.1.27). Catalysed by L-lactate dehydrogenase: 110569832, 110571842, 110576248, 110576250, 110580164, LDHB (110580910), 110583041, 110587303, 110588028, 110589046, 110590435.
Pyruvate <=> L-Cysteine. L-Cysteine + H2O <=> Hydrogen sulfide + Pyruvate + Ammonia (R00782, EC 4.4.1.1, 4.4.1.13). Catalysed by kynurenine---oxoglutarate transaminase / cysteine-S-conjugate beta-lyase / glutamine---phenylpyruvate transaminase: KYAT3, KYAT1; cystathionine gamma-lyase: CTH.
L-Cystine <=> Thiocysteine. L-Cystine + H2O <=> Pyruvate + Ammonia + Thiocysteine (R02408, EC 4.4.1.1, 4.4.1.13). Catalysed by kynurenine---oxoglutarate transaminase / cysteine-S-conjugate beta-lyase / glutamine---phenylpyruvate transaminase: KYAT3, KYAT1; cystathionine gamma-lyase: CTH.
L-Cysteate <=> 3-Sulfopyruvate. L-Cysteate + 2-Oxoglutarate <=> 3-Sulfopyruvate + L-Glutamate (R02433, EC 2.6.1.1). Catalysed by aspartate aminotransferase, cytoplasmic: GOT1L1, GOT1; aspartate aminotransferase, mitochondrial: GOT2.
Pyruvate <=> Mercaptopyruvate. Mercaptopyruvate + Thioredoxin <=> Hydrogen sulfide + Pyruvate + Thioredoxin disulfide (R03105, EC 2.8.1.2). Catalysed by thiosulfate/3-mercaptopyruvate sulfurtransferase: TST (110577924), MPST (110577925).
Mercaptopyruvate <=> L-Cysteine. L-Cysteine + 2-Oxoglutarate <=> Mercaptopyruvate + L-Glutamate (R00895, EC 2.6.1.3). Catalysed by cysteine transaminase: CISD1 (110589667).
3-Sulfinylpyruvate <=> 3-Sulfino-L-alanine. 3-Sulfino-L-alanine + 2-Oxoglutarate <=> 3-Sulfinylpyruvate + L-Glutamate (R02619, EC 2.6.1.1). Catalysed by aspartate aminotransferase, cytoplasmic: GOT1L1, GOT1; aspartate aminotransferase, mitochondrial: GOT2.
3-Sulfino-L-alanine <=> L-Cysteine. L-Cysteine + Oxygen <=> 3-Sulfino-L-alanine (R00893, EC 1.13.11.20). Catalysed by cysteine dioxygenase: CDO1 (110591183).
L-Cysteine + [Enzyme]-cysteine <=> [Enzyme]-S-sulfanylcysteine. [Enzyme]-cysteine + L-Cysteine <=> [Enzyme]-S-sulfanylcysteine + L-Alanine (R07460, EC 2.8.1.7). Catalysed by cysteine desulfurase: NFS1 (110579341).
3-Sulfino-L-alanine <=> Hypotaurine. 3-Sulfino-L-alanine <=> Hypotaurine + CO2 (R02466, EC 4.1.1.15, 4.1.1.29). Catalysed by glutamate decarboxylase: GAD2, GAD1; sulfinoalanine decarboxylase / aspartate 1-decarboxylase: GADL1, CSAD.
Taurine <=> L-Cysteate. L-Cysteate <=> Taurine + CO2 (R01682, EC 4.1.1.15, 4.1.1.29). Catalysed by glutamate decarboxylase: GAD2, GAD1; sulfinoalanine decarboxylase / aspartate 1-decarboxylase: GADL1, CSAD.
Hypotaurine <=> Taurine. Hypotaurine + NADPH + H+ + Oxygen <=> Taurine + NADP+ + H2O (R12959, EC 1.8.1.-). Catalysed by dimethylaniline monooxygenase (N-oxide forming) / hypotaurine monooxygenase: FMO4 (110574018), FMO2 (110574019), 110574020, 110574021, FMO1 (110574222), FMO5 (110578573).
Mercaptopyruvate <=> L-Cysteine. L-Cysteine + 2-Oxoglutarate <=> Mercaptopyruvate + Glutamate (R00896, EC 2.6.1.1). Catalysed by aspartate aminotransferase, cytoplasmic: GOT1L1, GOT1; aspartate aminotransferase, mitochondrial: GOT2.
Phosphoenolpyruvate <=> Pyruvate. Nucleoside triphosphate + Pyruvate <=> NDP + Phosphoenolpyruvate (R02320, EC 2.7.1.40). Catalysed by pyruvate kinase: PKM; pyruvate kinase isozymes R/L: PKLR.
Oxaloacetate <=> L-Aspartate. L-Aspartate + H2O + Oxygen <=> Oxaloacetate + Ammonia + Hydrogen peroxide (R00357, EC 1.4.3.2). Catalysed by L-amino-acid oxidase: IL4I1, 110575253.
2-Oxoglutarate <=> Succinyl-CoA. 2-Oxoglutarate + CoA + NAD+ <=> Succinyl-CoA + CO2 + NADH + H+ (R08549, EC 1.2.1.105). Catalysed by 2-oxoglutarate dehydrogenase E1 component: OGDHL, OGDH; dihydrolipoyl dehydrogenase: DLD; 2-oxoglutarate dehydrogenase E2 component (dihydrolipoamide succinyltransferase): DLST.
D-Glutamate <=> D-Glutamine. D-Glutamine + H2O <=> D-Glutamate + Ammonia (R01579, EC 3.5.1.2). Catalysed by glutaminase: GLS2, GLS.
D-Glutamate <=> 5-Oxo-D-proline. D-Glutamate <=> 5-Oxo-D-proline + H2O (R01583, EC 4.2.1.48). Catalysed by D-glutamate cyclase: DGLUCY (110571747).
trans,trans-Farnesyl diphosphate <=> Squalene. 2 trans,trans-Farnesyl diphosphate + NADPH + H+ <=> Squalene + 2 Diphosphate + NADP+ (R06223, EC 2.5.1.21). Catalysed by farnesyl-diphosphate farnesyltransferase: FDFT1.
Lanosterol <=> 4,4-Dimethyl-5alpha-cholesta-8,14,24-trien-3beta-ol. Lanosterol + 6 Reduced ferredoxin + 6 H+ + 3 Oxygen <=> 4,4-Dimethyl-5alpha-cholesta-8,14,24-trien-3beta-ol + Formate + 6 Oxidized ferredoxin + 4 H2O (R12323, EC 1.14.15.36). Catalysed by sterol 14alpha-demethylase: 110579982.
Zymosterol <=> 5alpha-Cholesta-7,24-dien-3beta-ol (R04804, EC 5.3.3.5). Catalysed by cholestenol Delta-isomerase: EBP.
Desmosterol <=> Cholesterol. Cholesterol + NADP+ <=> Desmosterol + H+ + NADPH (R01457, EC 1.3.1.72). Catalysed by Delta24-sterol reductase: DHCR24.
7-Dehydrodesmosterol <=> 7-Dehydrocholesterol. 7-Dehydrodesmosterol + NADPH + H+ <=> 7-Dehydrocholesterol + NADP+ (R07507, EC 1.3.1.72). Catalysed by Delta24-sterol reductase: DHCR24.
Lathosterol <=> 5alpha-Cholesta-7,24-dien-3beta-ol. Lathosterol + NADP+ <=> 5alpha-Cholesta-7,24-dien-3beta-ol + NADPH + H+ (R05703, EC 1.3.1.72). Catalysed by Delta24-sterol reductase: DHCR24.
2-Methylpropanoyl-CoA <=> 2-Methylprop-2-enoyl-CoA. 2-Methylpropanoyl-CoA + Acceptor <=> 2-Methylprop-2-enoyl-CoA + Reduced acceptor (R02661, EC 1.3.8.1, 1.3.8.5, 1.3.8.7, 1.3.99.-). Catalysed by butyryl-CoA dehydrogenase: ACADS; acyl-CoA dehydrogenase: ACADM; short-chain 2-methylacyl-CoA dehydrogenase: ACADSB; isobutyryl-CoA dehydrogenase: ACAD8 (110586094).
2-Methylprop-2-enoyl-CoA <=> (S)-3-Hydroxyisobutyryl-CoA. 2-Methylprop-2-enoyl-CoA + H2O <=> (S)-3-Hydroxyisobutyryl-CoA (R04224, EC 4.2.1.17). Catalysed by enoyl-CoA hydratase: ECHS1; enoyl-CoA hydratase / 3-hydroxyacyl-CoA dehydrogenase / 3,2-trans-enoyl-CoA isomerase: EHHADH; enoyl-CoA hydratase / long-chain 3-hydroxyacyl-CoA dehydrogenase: HADHA.
(S)-3-Hydroxyisobutyryl-CoA <=> (S)-3-Hydroxyisobutyrate. (S)-3-Hydroxyisobutyryl-CoA + H2O <=> CoA + (S)-3-Hydroxyisobutyrate (R05064, EC 3.1.2.4). Catalysed by 3-hydroxyisobutyryl-CoA hydrolase: HIBCH.
(S)-3-Hydroxyisobutyrate <=> (S)-Methylmalonate semialdehyde. (S)-3-Hydroxyisobutyrate + NAD+ <=> (S)-Methylmalonate semialdehyde + NADH + H+ (R05066, EC 1.1.1.31). Catalysed by 3-hydroxyisobutyrate dehydrogenase: HIBADH (110579841).
(S)-Methylmalonate semialdehyde <=> Propanoyl-CoA. (S)-Methylmalonate semialdehyde + CoA + NAD+ <=> Propanoyl-CoA + CO2 + NADH + H+ (R00935, EC 1.2.1.27). Catalysed by malonate-semialdehyde dehydrogenase (acetylating) / methylmalonate-semialdehyde dehydrogenase: ALDH6A1.
(S)-Methylmalonate semialdehyde <=> Methylmalonate. (S)-Methylmalonate semialdehyde + NAD+ + H2O <=> Methylmalonate + NADH + H+ (R03869, EC 1.2.1.3). Catalysed by aldehyde dehydrogenase (NAD+): ALDH16A1, ALDH1B1, ALDH3A2, ALDH2; aldehyde dehydrogenase family 9 member A1: ALDH9A1; aldehyde dehydrogenase family 7 member A1: ALDH7A1.
(S)-Methylmalonate semialdehyde <=> Methylmalonate. Methylmalonate + Hydrogen peroxide <=> (S)-Methylmalonate semialdehyde + Oxygen + H2O (R03871, EC 1.2.3.1). Catalysed by aldehyde oxidase: 110591947, 110592050, 110592052.
(S)-Methylmalonate semialdehyde <=> L-3-Aminoisobutanoate. L-3-Aminoisobutanoate + 2-Oxoglutarate <=> (S)-Methylmalonate semialdehyde + L-Glutamate (R04188, EC 2.6.1.22). Catalysed by 4-aminobutyrate aminotransferase / (S)-3-amino-2-methylpropionate transaminase: ABAT.
2-Methylpropanoyl-CoA <=> [Dihydrolipoyllysine-residue (2-methylpropanoyl)transferase] S-(2-methylpropanoyl)dihydrolipoyllysine. 2-Methylpropanoyl-CoA + Enzyme N6-(dihydrolipoyl)lysine <=> CoA + [Dihydrolipoyllysine-residue (2-methylpropanoyl)transferase] S-(2-methylpropanoyl)dihydrolipoyllysine (R02662, EC 2.3.1.168). Catalysed by 2-oxoisovalerate dehydrogenase E2 component (dihydrolipoyl transacylase): DBT.
(9Z,12Z,15Z)-Octadecatrienoic acid <=> Phosphatidylcholine. Phosphatidylcholine + H2O <=> 1-Acyl-sn-glycero-3-phosphocholine + (9Z,12Z,15Z)-Octadecatrienoic acid (R07859, EC 3.1.1.4). Catalysed by secretory phospholipase A2: 110574727, 110574728, 110574729, 110574730, PLA2G12A (110575513), 110588046, PLA2G12B (110589351), 110591829, PLA2G3 (110592427), PLA2G1B (110592564); phospholipase B1, membrane-associated: PLB1 (110587569); cytosolic phospholipase A2: PLA2G4A (110574204), PLA2G4F (110585416), PLA2G4E (110585417), PLA2G4B (110585419), PLA2G4D (110585435); calcium-independent phospholipase A2: PLA2G6 (110577931); HRAS-like suppressor 3: 110575926.
Phosphatidylcholine <=> Phosphatidate. Phosphatidylcholine + H2O <=> Phosphatidate + Choline (R01310, EC 3.1.4.4). Catalysed by phospholipase D1/2: PLD2 (110584585), PLD1 (110591763); phospholipase D3/4: PLD4 (110571767), PLD3 (110590182).
Phosphatidylcholine <=> Phosphatidylserine. Phosphatidylcholine + L-Serine <=> Phosphatidylserine + Choline (R07377). Catalysed by phosphatidylserine synthase 1: PTDSS1 (110578711), 110586272.
(9Z,12Z,15Z)-Octadecatrienoic acid <=> Phosphatidylcholine. Phosphatidylcholine + H2O <=> 2-Acyl-sn-glycero-3-phosphocholine + (9Z,12Z,15Z)-Octadecatrienoic acid (R07860, EC 3.1.1.32). Catalysed by HRAS-like suppressor 3: 110575926.
Phenylpyruvate <=> 2-Hydroxyphenylacetate. Phenylpyruvate + Oxygen <=> 2-Hydroxyphenylacetate + CO2 (R01372, EC 1.13.11.27). Catalysed by 4-hydroxyphenylpyruvate dioxygenase: HPD.
Phenylpyruvate <=> 2-Hydroxy-3-phenylpropenoate (R01378, EC 5.3.2.1). Catalysed by phenylpyruvate tautomerase: MIF (110578395), 110580434.
L-Phenylalanine <=> Phenylpyruvate. L-Phenylalanine + H2O + Oxygen <=> Phenylpyruvate + Ammonia + Hydrogen peroxide (R00689, EC 1.4.3.2). Catalysed by L-amino-acid oxidase: IL4I1, 110575253.
Phenylacetic acid <=> Phenylacetaldehyde. Phenylacetaldehyde + NAD+ + H2O <=> Phenylacetic acid + NADH + H+ (R02536, EC 1.2.1.5). Catalysed by aldehyde dehydrogenase (NAD(P)+): ALDH3B2, ALDH3B1, 110584442.
Phenylacetic acid <=> Phenylacetaldehyde. Phenylacetaldehyde + NADP+ + H2O <=> Phenylacetic acid + NADPH + H+ (R02537, EC 1.2.1.5). Catalysed by aldehyde dehydrogenase (NAD(P)+): ALDH3B2, ALDH3B1, 110584442.
3-Fumarylpyruvate <=> Fumarate + Pyruvate. 3-Fumarylpyruvate + H2O <=> Fumarate + Pyruvate (R01085, EC 3.7.1.5). Catalysed by acylpyruvate hydrolase: FAHD1 (110587948).
Gentisate aldehyde <=> 2,5-Dihydroxybenzoate. 2,5-Dihydroxybenzoate + Hydrogen peroxide <=> Gentisate aldehyde + Oxygen + H2O (R02657, EC 1.2.3.1). Catalysed by aldehyde oxidase: 110591947, 110592050, 110592052.
L-Phenylalanine <=> Phenethylamine. L-Phenylalanine <=> Phenethylamine + CO2 (R00699, EC 4.1.1.28). Catalysed by aromatic-L-amino-acid/L-tryptophan decarboxylase: DDC.
L-Phenylalanine <=> L-Tyrosine. Tetrahydrobiopterin + L-Phenylalanine + Oxygen <=> Dihydrobiopterin + L-Tyrosine + H2O (R01795, EC 1.14.16.1). Catalysed by phenylalanine-4-hydroxylase: PAH (110578056).
L-Tyrosine + 3,4-Dihydroxy-L-phenylalanine <=> Dopaquinone. 3,4-Dihydroxy-L-phenylalanine + L-Tyrosine + Oxygen <=> Dopaquinone + 3,4-Dihydroxy-L-phenylalanine + H2O (R02078, EC 1.14.18.1). Catalysed by tyrosinase: TYR.
3-(4-Hydroxyphenyl)pyruvate <=> 2-Hydroxy-3-(4-hydroxyphenyl)propenoate (R03342, EC 5.3.2.1). Catalysed by phenylpyruvate tautomerase: MIF, 110580434.
4-Hydroxyphenylacetaldehyde <=> 4-Hydroxyphenylacetate. 4-Hydroxyphenylacetaldehyde + NAD+ + H2O <=> 4-Hydroxyphenylacetate + NADH + H+ (R02695, EC 1.2.1.5). Catalysed by aldehyde dehydrogenase (NAD(P)+): ALDH3B2, ALDH3B1, 110584442.
4-Hydroxyphenylacetaldehyde <=> 4-Hydroxyphenylacetate. 4-Hydroxyphenylacetaldehyde + NADP+ + H2O <=> 4-Hydroxyphenylacetate + NADPH + H+ (R02697, EC 1.2.1.5). Catalysed by aldehyde dehydrogenase (NAD(P)+): ALDH3B2, ALDH3B1, 110584442.
Mandelonitrile <=> Prunasin. Prunasin + H2O <=> Mandelonitrile + D-Glucose (R02558, EC 3.2.1.21). Catalysed by beta-glucosidase: 110571335.
Prunasin <=> Amygdalin. Prunasin + D-Glucose <=> Amygdalin + H2O (R02985, EC 3.2.1.21). Catalysed by beta-glucosidase: 110571335.
Quercetin <=> Isoquercitrin. Isoquercitrin + H2O <=> Quercetin + beta-D-Glucose (R13065, EC 3.2.1.21). Catalysed by beta-glucosidase: 110571335.
4-Coumaryl alcohol <=> p-Hydroxyphenyl lignin (R04007, EC 1.11.1.7). Catalysed by peroxiredoxin 6: PRDX6 (110574007).
Coniferyl alcohol <=> Guaiacyl lignin (R02596, EC 1.11.1.7). Catalysed by peroxiredoxin 6: PRDX6.
Sinapyl alcohol <=> Syringyl lignin (R03919, EC 1.11.1.7). Catalysed by peroxiredoxin 6: PRDX6.
cis-Aconitate <=> Itaconate. cis-Aconitate <=> Itaconate + CO2 (R02243, EC 4.1.1.6). Catalysed by aconitate decarboxylase: ACOD1 (110587667).
Citrate <=> beta-Citryl-L-glutamate. ATP + Citrate + L-Glutamate <=> ADP + Orthophosphate + beta-Citryl-L-glutamate (R10677, EC 6.3.1.17). Catalysed by beta-citrylglutamate/N-acetylaspartylglutamate synthase: RIMKLB (110580730).
3-Phospho-D-glyceroyl phosphate <=> 2,3-Bisphospho-D-glycerate (R01662, EC 5.4.2.4). Catalysed by bisphosphoglycerate/phosphoglycerate mutase: BPGM.
2,3-Bisphospho-D-glycerate <=> 3-Phospho-D-glycerate. 2,3-Bisphospho-D-glycerate + Protein histidine <=> 3-Phospho-D-glycerate + Protein N(tau)-phospho-L-histidine (R01516, EC 5.4.2.11). Catalysed by bisphosphoglycerate/phosphoglycerate mutase: BPGM.
2,3-Bisphospho-D-glycerate <=> 2-Phospho-D-glycerate. 2,3-Bisphospho-D-glycerate + H2O <=> 2-Phospho-D-glycerate + Orthophosphate (R09532, EC 3.1.3.80). Catalysed by multiple inositol-polyphosphate phosphatase / 2,3-bisphosphoglycerate 3-phosphatase: MINPP1 (110585960).
D-Ribulose 5-phosphate <=> D-Ribulose. ATP + D-Ribulose <=> ADP + D-Ribulose 5-phosphate (R01526, EC 2.7.1.47). Catalysed by D-ribulokinase: FGGY (110575088).
GTP <=> GMP. GTP + H2O <=> GMP + Diphosphate (R00426, EC 3.6.1.9). Catalysed by ectonucleotide pyrophosphatase/phosphodiesterase family member 1/3: ENPP1, ENPP3.
GMP <=> GDP. GDP + H2O <=> GMP + Orthophosphate (R00328, EC 3.6.1.5, 3.6.1.6). Catalysed by apyrase: ENTPD8, ENTPD1, ENTPD3; ectonucleoside triphosphate diphosphohydrolase 5/6: ENTPD5 (110571435), ENTPD6 (110589983); ectonucleoside triphosphate diphosphohydrolase 4: ENTPD4 (110588459).
GDP <=> GTP. GTP + H2O <=> GDP + Orthophosphate (R00335, EC 3.6.1.5). Catalysed by apyrase: ENTPD8, ENTPD1, ENTPD3.
Guanosine 3'-diphosphate 5'-triphosphate <=> Guanosine 3',5'-bis(diphosphate). Guanosine 3'-diphosphate 5'-triphosphate + H2O <=> Guanosine 3',5'-bis(diphosphate) + Orthophosphate (R03409, EC 3.6.1.11). Catalysed by exopolyphosphatase: PRUNE1 (110578522).
Guanosine 3',5'-bis(diphosphate) <=> GDP. Guanosine 3',5'-bis(diphosphate) + H2O <=> GDP + Diphosphate (R00336, EC 3.1.7.2). Catalysed by guanosine-3',5'-bis(diphosphate) 3'-pyrophosphohydrolase: HDDC3 (110572307).
GDP <=> GTP. GTP + Pyruvate <=> GDP + Phosphoenolpyruvate (R00430, EC 2.7.1.40). Catalysed by pyruvate kinase: PKM; pyruvate kinase isozymes R/L: PKLR.
GTP <=> 3',5'-Cyclic GMP. GTP <=> 3',5'-Cyclic GMP + Diphosphate (R00434, EC 4.6.1.1, 4.6.1.2). Catalysed by adenylate cyclase 1: ADCY1 (110592662); adenylate cyclase 2: ADCY2 (110591563); adenylate cyclase 3: ADCY3 (110587205); adenylate cyclase 4: ADCY4 (110585498); adenylate cyclase 5: ADCY5 (110582647); adenylate cyclase 6: ADCY6 (110593651); adenylate cyclase 7: ADCY7 (110593510); adenylate cyclase 8: ADCY8 (110578940); adenylate cyclase 9: ADCY9 (110588085); adenylate cyclase 10: ADCY10 (110574041), 110581982; guanylate cyclase soluble subunit alpha: GUCY1A2 (110586391), GUCY1A1 (110588539); guanylate cyclase soluble subunit beta: 110579802, GUCY1B1 (110588392); heat-stable enterotoxin receptor: GUCY2C (110580798); guanylate cyclase 2D/E: GUCY2D (110584667), 110593412; guanylate cyclase 2F: GUCY2F (110570330); atrial natriuretic peptide receptor 1: NPR1 (110573382); atrial natriuretic peptide receptor 2: NPR2 (110581869); guanylate cyclase 2G: 110589491.
3',5'-Cyclic GMP <=> GMP. 3',5'-Cyclic GMP + H2O <=> GMP (R01234, EC 3.1.4.17, 3.1.4.35). Catalysed by rod cGMP-specific 3',5'-cyclic phosphodiesterase subunit alpha: PDE6A (110586720); cGMP-inhibited 3',5'-cyclic phosphodiesterase B: PDE3B (110576583); dual 3',5'-cyclic-AMP and -GMP phosphodiesterase 11: PDE11A (110592053); calcium/calmodulin-dependent 3',5'-cyclic nucleotide phosphodiesterase: PDE1B (110577466), PDE1C (110579944), PDE1A (110591896); rod cGMP-specific 3',5'-cyclic phosphodiesterase subunit beta: PDE6B (110569729); cone cGMP-specific 3',5'-cyclic phosphodiesterase subunit alpha': PDE6C (110589277); retinal rod rhodopsin-sensitive cGMP 3',5'-cyclic phosphodiesterase subunit delta: 110571320, PDE6D (110580674), 110584974; retinal rod rhodopsin-sensitive cGMP 3',5'-cyclic phosphodiesterase subunit gamma: PDE6G (110572478); retinal cone rhodopsin-sensitive cGMP 3',5'-cyclic phosphodiesterase subunit gamma: PDE6H (110581006); high affinity cGMP-specific 3',5'-cyclic phosphodiesterase 9: PDE9A (110571049); cGMP-specific 3',5'-cyclic phosphodiesterase: PDE5A (110575533); cGMP-dependent 3',5'-cyclic phosphodiesterase: PDE2A (110593344); cAMP and cAMP-inhibited cGMP 3',5'-cyclic phosphodiesterase 10: PDE10A (110583158); cGMP-inhibited 3',5'-cyclic phosphodiesterase A: PDE3A (110580916).
Guanine <=> GMP. GMP + Diphosphate <=> Guanine + 5-Phospho-alpha-D-ribose 1-diphosphate (R01229, EC 2.4.2.8). Catalysed by hypoxanthine phosphoribosyltransferase: HPRT1 (110575306), 110581545.
Xanthine <=> Xanthosine 5'-phosphate. Xanthosine 5'-phosphate + Diphosphate <=> Xanthine + 5-Phospho-alpha-D-ribose 1-diphosphate (R02142, EC 2.4.2.8). Catalysed by hypoxanthine phosphoribosyltransferase: HPRT1, 110581545.
Xanthosine 5'-phosphate <=> Xanthosine. Xanthosine 5'-phosphate + H2O <=> Xanthosine + Orthophosphate (R02719, EC 3.1.3.5). Catalysed by 5'-nucleotidase: NT5C, NT5C1A, NT5M, NT5DC4, NT5C1B, NT5C2; 5'-nucleotidase: NT5E.
Xanthosine <=> Xanthine. Xanthosine + Orthophosphate <=> Xanthine + alpha-D-Ribose 1-phosphate (R02297, EC 2.4.2.1). Catalysed by purine-nucleoside phosphorylase: PNP.
1-Methylxanthine <=> 1,7-Dimethylxanthine. 1,7-Dimethylxanthine <=> 1-Methylxanthine (R07943, EC 1.14.14.1). Catalysed by cytochrome P450 family 1 subfamily A2: 110584050.
1,7-Dimethylxanthine <=> 5-Acetylamino-6-formylamino-3-methyluracil (R07940, EC 2.3.1.5). Catalysed by arylamine N-acetyltransferase: 110573124.
1,7-Dimethylxanthine <=> 1,7-Dimethyluric acid (R07945, EC 1.14.14.1). Catalysed by cytochrome P450 family 1 subfamily A2: 110584050.
1,7-Dimethylxanthine <=> 1,7-Dimethyluric acid. 1,7-Dimethylxanthine + Oxygen + H2O <=> 1,7-Dimethyluric acid + Hydrogen peroxide (R07977, EC 1.17.3.2). Catalysed by xanthine dehydrogenase/oxidase: XDH.
dGTP <=> dGMP. dGTP + H2O <=> dGMP + Diphosphate (R01855, EC 3.6.1.-). Catalysed by XTP/dITP diphosphohydrolase: 110574164, ITPA (110579358).
Deoxyguanosine <=> dGMP. ATP + Deoxyguanosine <=> ADP + dGMP (R01967, EC 2.7.1.113). Catalysed by deoxycitidine/deoxyadenosine/deoxyguanosine kinase: DCK (110591474); deoxyguanosine kinase: DGUOK (110588782).
Deoxyguanosine <=> dGMP. dGMP + H2O <=> Deoxyguanosine + Orthophosphate (R01968, EC 3.1.3.5, 3.1.3.89). Catalysed by 5'-nucleotidase: NT5C, NT5C1A, NT5M, NT5DC4, NT5C1B, NT5C2; 5'-deoxynucleotidase: HDDC2 (110583082); 5'-nucleotidase: NT5E.
Deoxyguanosine <=> Guanine. Deoxyguanosine + Orthophosphate <=> Guanine + 2-Deoxy-D-ribose 1-phosphate (R01969, EC 2.4.2.1). Catalysed by purine-nucleoside phosphorylase: PNP.
Dihydrofolate <=> Folate. Dihydrofolate + NAD+ <=> Folate + NADH + H+ (R02235, EC 1.5.1.3). Catalysed by dihydrofolate reductase: DHFR.
Folate <=> Tetrahydrofolate. Tetrahydrofolate + 2 NAD+ <=> Folate + 2 NADH + 2 H+ (R00937, EC 1.5.1.3). Catalysed by dihydrofolate reductase: DHFR.
Tetrahydrofolate <=> 10-Formyltetrahydrofolate. 10-Formyltetrahydrofolate + NADP+ + H2O <=> Tetrahydrofolate + CO2 + NADPH + H+ (R00941, EC 1.5.1.6). Catalysed by formyltetrahydrofolate dehydrogenase: ALDH1L2 (110578186), ALDH1L1 (110585005).
5,10-Methylenetetrahydrofolate <=> 5-Methyltetrahydrofolate. 5-Methyltetrahydrofolate + NADP+ <=> 5,10-Methylenetetrahydrofolate + NADPH + H+ (R01224, EC 1.5.1.53). Catalysed by methylenetetrahydrofolate reductase (NADPH): MTHFR (110574669).
Folinic acid <=> 5,10-Methenyltetrahydrofolate. ATP + Folinic acid + H+ <=> ADP + Orthophosphate + 5,10-Methenyltetrahydrofolate (R02301, EC 6.3.3.2). Catalysed by 5-formyltetrahydrofolate cyclo-ligase: MTHFS (110572402).
Tetrahydrofolate <=> 10-Formyltetrahydrofolate. L-Methionyl-tRNA + 10-Formyltetrahydrofolate <=> Tetrahydrofolate + N-Formylmethionyl-tRNA (R03940, EC 2.1.2.9). Catalysed by methionyl-tRNA formyltransferase: MTFMT (110583872).
Tetrahydrofolate <=> 5,10-Methenyltetrahydrofolate. 5'-Phosphoribosylglycinamide + 5,10-Methenyltetrahydrofolate + H2O <=> 5'-Phosphoribosyl-N-formylglycinamide + Tetrahydrofolate (R04326, EC 2.1.2.2). Catalysed by phosphoribosylamine--glycine ligase / phosphoribosylglycinamide formyltransferase / phosphoribosylformylglycinamidine cyclo-ligase: GART.
